Pyruvate metabolism in Cutibacterium acnes HL096PA2
Subsystem of AGORA2 Cutibacterium acnes HL096PA2, a genome-scale metabolic model of Cutibacterium acnes HL096PA2, version 2.01. It holds 20 reactions and 26 genes.

- (R)-Acetoin ⇌ (S)-Acetoin in the cytosol. (R)-Acetoin racemase, encoded by HMPREF9338_RS10635 or WP_002516775.1.
- CO2 + NADH + Succinyl-CoA → 2-Oxoglutarate + CoA + NAD+ in the cytosol. 2-Oxogluterate synthase (EC 1.2.4.2, 1.8.1.4, 2.3.1.61), encoded by HMPREF9338_RS10955 or HMPREF9338_RS10955.
- D-Glyceraldehyde + H+ + NADH ⇌ Glycerol + NAD+ in the cytosol. alcohol dehydrogenase (glycerol) (EC 1.1.1.1), encoded by HMPREF9338_RS10010 or HMPREF9338_RS01910 or WP_002520445.1 or WP_002520084.1 or HMPREF9338_RS04665 or HMPREF9338_RS00240.
- glycerone + Phosphoenolpyruvate → Dihydroxyacetone phosphate + Pyruvate in the cytosol. Dihydroxyacetone phosphotransferase (EC 2.7.1.121), encoded by HMPREF9338_RS05185 or HMPREF9338_RS05185 or HMPREF9338_RS05180 or HMPREF9338_RS05175.
- D-lactate + NAD+ ⇌ H+ + NADH + Pyruvate in the cytosol. D-Lactate Dehydrogenase (EC 1.1.1.28), encoded by HMPREF9338_RS04650 or HMPREF9338_RS04650.
- CoA + Pyruvate → Acetyl-CoA + Formate in the cytosol. pyruvate formate lyase (EC 2.3.1.54), no gene assigned.
- Acetaldehyde + CoA + NAD+ ⇌ Acetyl-CoA + H+ + NADH in the cytosol. acetaldehyde dehydrogenase (acetylating) (EC 1.2.1.10), no gene assigned.
- Acetyl-CoA + Carboxybiotin-carboxyl-carrier protein → Holocarboxylase (biotin covalent bound to Lys residue of apoC) + Malonyl-CoA in the cytosol. Acetyl-CoA:carbon-dioxide ligase (ADP-forming) (EC 6.4.1.2), encoded by HMPREF9338_RS12085 and HMPREF9338_RS12085.
- Acetyl-CoA + CO2 + Reduced ferredoxin ⇌ CoA + Oxidized ferredoxin + H+ + Pyruvate in the cytosol. Pyruvate-flavodoxin oxidoreductase (EC 1.2.7.-) (EC 1.2.7.1), encoded by HMPREF9338_RS02780.
- H2O + Pyruvate + Ubiquinone-8 → Acetate + CO2 + Ubiquinol-8 in the cytosol. pyruvate oxidase (EC 1.2.2.2), encoded by HMPREF9338_RS06460.
- Acetate + ATP ⇌ Acetyl phosphate + ADP in the cytosol. acetate kinase (EC 2.7.2.1), no gene assigned.
- Acetyl-CoA + phosphate ⇌ Acetyl phosphate + CoA in the cytosol. phosphotransacetylase (EC 2.3.1.8), no gene assigned.
- Acetate + Diphosphate → Acetyl phosphate + phosphate in the cytosol. Pyrophosphate:acetate phosphotransferase, encoded by HMPREF9338_RS07635 or WP_002515151.1.
- H+ + O2 + phosphate + Pyruvate → Acetyl phosphate + CO2 + Hydrogen peroxide in the cytosol. pyruvate oxidase (EC 1.2.3.3), encoded by WP_002516994.1.
- 2 Ferricytochrome c + D-lactate → 2 Ferrocytochrome C + 2 H+ + Pyruvate in the cytosol. D-Lactate dehydrogenase irreversible (EC 1.1.2.4, 1.1.2.5), encoded by HMPREF9338_RS04650.
- L-lactate → Acetaldehyde + Formate in the cytosol. S lactate acetaldehyde lyase formate forming, encoded by WP_002520053.1 or HMPREF9338_RS10720 or HMPREF9338_RS00290.
- D-lactate + Ubiquinone-8 → Pyruvate + Ubiquinol-8 in the cytosol. D-lactate dehydrogenase (EC 1.1.2.4), encoded by HMPREF9338_RS04650.
- 2 Ferricytochrome c + L-lactate → 2 Ferrocytochrome C + 2 H+ + Pyruvate in the cytosol. L-Lactate dehydrogenase, irreversible, encoded by HMPREF9338_RS05205 or HMPREF9338_RS09080 or HMPREF9338_RS01850 or WP_002515491.1.
- L-lactate + Ubiquinone-8 → Pyruvate + Ubiquinol-8 in the cytosol. L-Lactate dehydrogenase (ubiquinone) (EC 1.1.2.3), encoded by HMPREF9338_RS05205 or HMPREF9338_RS09080 or WP_002515491.1 or HMPREF9338_RS01850.
- L-lactate + Menaquinone 8 → Menaquinol 8 + Pyruvate in the cytosol. L-Lactate dehydrogenase (menaquinone) (EC 1.1.2.3), encoded by HMPREF9338_RS05205 or HMPREF9338_RS01850 or WP_002515491.1 or HMPREF9338_RS09080.

Genes: HMPREF9338_RS12085, HMPREF9338_RS10635, WP_002516775.1, HMPREF9338_RS10955, HMPREF9338_RS10010, HMPREF9338_RS01910, WP_002520445.1, WP_002520084.1, HMPREF9338_RS04665, HMPREF9338_RS00240, HMPREF9338_RS05185, HMPREF9338_RS05180, HMPREF9338_RS05175, HMPREF9338_RS04650, WP_002520053.1, HMPREF9338_RS10720, HMPREF9338_RS00290, HMPREF9338_RS05205, HMPREF9338_RS09080, HMPREF9338_RS01850, WP_002515491.1, HMPREF9338_RS02780, HMPREF9338_RS06460, HMPREF9338_RS07635, WP_002515151.1, WP_002516994.1